CoA synthesis in Fusobacterium sp 4 8
Subsystem of AGORA2 Fusobacterium sp 4 8, a genome-scale metabolic model of Fusobacterium sp 4 8, version 2.01. It holds 8 reactions and 6 genes.

1. acyl-carrier protein synthase (ACPS1), EC 2.7.8.7
   apoprotein + CoA => acyl carrier protein + H+ + adenosine 3,5-bismonophosphate(4-)  (cytosol)
   Genes: 469607.5.peg.1769

2. Pantothenate Kinase (PNTK), EC 2.7.1.33
   ATP + (R)-Pantothenate => D-4-Phosphopantothenate + ADP + H+  (cytosol)
   Genes: 469607.3.918_9.peg

3. Phosphopantothenate-Cysteine Ligase (PPNCL3), EC 6.3.2.-, 6.3.2.5
   D-4-Phosphopantothenate + ATP + L-cysteine => N-((R)-4-Phosphopantothenoyl)-L-cysteine + AMP + H+ + Diphosphate  (cytosol)
   Genes: 469607.5.peg.871

4. Phosphopantothenoylcysteine Decarboxylase (PPCDC), EC 4.1.1.36
   N-((R)-4-Phosphopantothenoyl)-L-cysteine + H+ => CO2 + Pantetheine 4-phosphate  (cytosol)
   Genes: 469607.3.870.peg

5. Phosphopantetheine Adenylyltransferase (Ec 2.7.7.3) (PTPAT)
   ATP + H+ + Pantetheine 4-phosphate => Dephospho-CoA + Diphosphate  (cytosol)
   Genes: 469607.3.433_15.peg

6. Dephospho Coenzyme A Kinase (DPCOAK), EC 2.7.1.24
   ATP + Dephospho-CoA => ADP + CoA + H+  (cytosol)
   Genes: 469607.3.198_12.peg

7. ATP:Pantothenate 4-Phosphotransferase (r0578), EC 2.7.1.33
   ATP + pantetheine <=> ADP + H+ + Pantetheine 4-phosphate  (cytosol)
   Genes: 469607.3.918_9.peg

8. (R)-4-Phosphopantothenate:L-Cysteine Ligase Ec:6.3.2.5 (r0671)
   D-4-Phosphopantothenate + CTP + L-cysteine => N-((R)-4-Phosphopantothenoyl)-L-cysteine + CMP + H+ + Diphosphate  (cytosol)
   Genes: 469607.3.870.peg

Genes: 469607.5.peg.1769, 469607.3.198_12.peg, 469607.3.918_9.peg, 469607.3.870.peg, 469607.5.peg.871, 469607.3.433_15.peg